Biosynthesis of secondary metabolites - Alloactinosynnema sp. L-07 (part 1 of 3)
KEGG pathway alo01110
Organism: Alloactinosynnema sp. L-07 (Prokaryotes > Bacteria > Actinomycetota > Alloactinosynnema)
Derived from the reference map by orthology, which does not show that the pathway is active here.
Class: Pathway map

[Valine/isoleucine biosynthesis, pyruvate => valine / 2-oxobutanoate => isoleucine (module M00019, complete in this genome)]
(1) Pyruvate <=> (S)-2-Acetolactate. (S)-2-Acetolactate + CO2 <=> 2 Pyruvate (R00226, EC 2.2.1.6). Catalysed by acetolactate synthase I/II/III large subunit: CRK55611, CRK58886; acetolactate synthase I/III small subunit: CRK58885.
(2) (S)-2-Acetolactate <=> 3-Hydroxy-3-methyl-2-oxobutanoic acid (R05071, EC 1.1.1.86). Catalysed by ketol-acid reductoisomerase: CRK58884.
(3) 3-Hydroxy-3-methyl-2-oxobutanoic acid <=> (R)-2,3-Dihydroxy-3-methylbutanoate. (R)-2,3-Dihydroxy-3-methylbutanoate + NADP+ <=> 3-Hydroxy-3-methyl-2-oxobutanoic acid + NADPH + H+ (R04440, EC 1.1.1.86). Catalysed by ketol-acid reductoisomerase: CRK58884.
* Alternative to steps 2-3: (S)-2-Acetolactate => (R)-2,3-Dihydroxy-3-methylbutanoate. (R)-2,3-Dihydroxy-3-methylbutanoate + NADP+ <=> (S)-2-Acetolactate + NADPH + H+ (R04439, EC 1.1.1.86). Catalysed by ketol-acid reductoisomerase: CRK58884.
(4) (R)-2,3-Dihydroxy-3-methylbutanoate <=> 3-Methyl-2-oxobutanoic acid. (R)-2,3-Dihydroxy-3-methylbutanoate <=> 3-Methyl-2-oxobutanoic acid + H2O (R04441, EC 4.2.1.9). Catalysed by dihydroxy-acid dehydratase: CRK58888.
(5) 3-Methyl-2-oxobutanoic acid <=> L-Valine. L-Valine + 2-Oxoglutarate <=> 3-Methyl-2-oxobutanoic acid + L-Glutamate (R01214, EC 2.6.1.42). Catalysed by branched-chain amino acid aminotransferase: CRK55664, CRK56749, CRK57281.
(6) New starting compound: 2-Oxobutanoate <=> (S)-2-Aceto-2-hydroxybutanoate. Pyruvate + 2-Oxobutanoate <=> (S)-2-Aceto-2-hydroxybutanoate + CO2 (R08648, EC 2.2.1.6). Catalysed by acetolactate synthase I/II/III large subunit: CRK55611, CRK58886; acetolactate synthase I/III small subunit: CRK58885.
(7) (S)-2-Aceto-2-hydroxybutanoate <=> (R)-3-Hydroxy-3-methyl-2-oxopentanoate (R05069, EC 1.1.1.86). Catalysed by ketol-acid reductoisomerase: CRK58884.
(8) (R)-3-Hydroxy-3-methyl-2-oxopentanoate <=> (R)-2,3-Dihydroxy-3-methylpentanoate. (R)-2,3-Dihydroxy-3-methylpentanoate + NADP+ <=> (R)-3-Hydroxy-3-methyl-2-oxopentanoate + NADPH + H+ (R05068, EC 1.1.1.86). Catalysed by ketol-acid reductoisomerase: CRK58884.
(9) (R)-2,3-Dihydroxy-3-methylpentanoate <=> (S)-3-Methyl-2-oxopentanoic acid. (R)-2,3-Dihydroxy-3-methylpentanoate <=> (S)-3-Methyl-2-oxopentanoic acid + H2O (R05070, EC 4.2.1.9). Catalysed by dihydroxy-acid dehydratase: CRK58888.
(10) (S)-3-Methyl-2-oxopentanoic acid <=> L-Isoleucine. L-Isoleucine + 2-Oxoglutarate <=> (S)-3-Methyl-2-oxopentanoic acid + L-Glutamate (R02199, EC 2.6.1.42). Catalysed by branched-chain amino acid aminotransferase: CRK55664, CRK56749, CRK57281.

[Histidine biosynthesis, PRPP => histidine (module M00026, complete in this genome)]
(1) 5-Phospho-alpha-D-ribose 1-diphosphate <=> 1-(5-Phospho-D-ribosyl)-ATP. 1-(5-Phospho-D-ribosyl)-ATP + Diphosphate <=> ATP + 5-Phospho-alpha-D-ribose 1-diphosphate (R01071, EC 2.4.2.17). Catalysed by ATP phosphoribosyltransferase: CRK56411.
(2) 1-(5-Phospho-D-ribosyl)-ATP <=> Phosphoribosyl-AMP. 1-(5-Phospho-D-ribosyl)-ATP + H2O <=> Phosphoribosyl-AMP + Diphosphate (R04035, EC 3.6.1.31). Catalysed by phosphoribosyl-ATP pyrophosphohydrolase: CRK56410.
(3) Phosphoribosyl-AMP <=> 5-(5-Phospho-D-ribosylaminoformimino)-1-(5-phosphoribosyl)-imidazole-4-carboxamide. Phosphoribosyl-AMP + H2O <=> 5-(5-Phospho-D-ribosylaminoformimino)-1-(5-phosphoribosyl)-imidazole-4-carboxamide (R04037, EC 3.5.4.19). Catalysed by phosphoribosyl-AMP cyclohydrolase: CRK58804.
(4) 5-(5-Phospho-D-ribosylaminoformimino)-1-(5-phosphoribosyl)-imidazole-4-carboxamide <=> N-(5'-Phospho-D-1'-ribulosylformimino)-5-amino-1-(5''-phospho-D-ribosyl)-4-imidazolecarboxamide (R04640, EC 5.3.1.16). Catalysed by phosphoribosyl isomerase A: CRK58823.
(5) N-(5'-Phospho-D-1'-ribulosylformimino)-5-amino-1-(5''-phospho-D-ribosyl)-4-imidazolecarboxamide <=> D-erythro-1-(Imidazol-4-yl)glycerol 3-phosphate. N-(5'-Phospho-D-1'-ribulosylformimino)-5-amino-1-(5''-phospho-D-ribosyl)-4-imidazolecarboxamide + L-Glutamine <=> D-erythro-1-(Imidazol-4-yl)glycerol 3-phosphate + 1-(5'-Phosphoribosyl)-5-amino-4-imidazolecarboxamide + L-Glutamate (R04558, EC 4.3.2.10). Catalysed by imidazole glycerol-phosphate synthase subunit HisF: CRK58806; imidazole glycerol-phosphate synthase subunit HisH: CRK58825.
(6) D-erythro-1-(Imidazol-4-yl)glycerol 3-phosphate <=> 3-(Imidazol-4-yl)-2-oxopropyl phosphate. D-erythro-1-(Imidazol-4-yl)glycerol 3-phosphate <=> 3-(Imidazol-4-yl)-2-oxopropyl phosphate + H2O (R03457, EC 4.2.1.19). Catalysed by imidazoleglycerol-phosphate dehydratase: CRK58834.
(7) 3-(Imidazol-4-yl)-2-oxopropyl phosphate <=> L-Histidinol phosphate. L-Histidinol phosphate + 2-Oxoglutarate <=> 3-(Imidazol-4-yl)-2-oxopropyl phosphate + L-Glutamate (R03243, EC 2.6.1.9). Catalysed by histidinol-phosphate aminotransferase: CRK58835, CRK60941, CRK61828.
(8) L-Histidinol phosphate <=> L-Histidinol. L-Histidinol phosphate + H2O <=> L-Histidinol + Orthophosphate (R03013, EC 3.1.3.15). Catalysed by histidinol-phosphatase: CRK59770.
(9) L-Histidinol <=> L-Histidinal. L-Histidinol + NAD+ <=> L-Histidinal + NADH + H+ (R03012, EC 1.1.1.23). Catalysed by histidinol dehydrogenase: CRK58836.
(10) L-Histidinal <=> L-Histidine. L-Histidinal + H2O + NAD+ <=> L-Histidine + NADH + H+ (R01163, EC 1.1.1.23). Catalysed by histidinol dehydrogenase: CRK58836.

[C5 isoprenoid biosynthesis, non-mevalonate pathway (module M00096, complete in this genome)]
(1) D-Glyceraldehyde 3-phosphate + Pyruvate <=> 1-Deoxy-D-xylulose 5-phosphate. Pyruvate + D-Glyceraldehyde 3-phosphate <=> 1-Deoxy-D-xylulose 5-phosphate + CO2 (R05636, EC 2.2.1.7). Catalysed by 1-deoxy-D-xylulose-5-phosphate synthase: CRK55852, CRK61650.
(2) 1-Deoxy-D-xylulose 5-phosphate <=> 2-C-Methyl-D-erythritol 4-phosphate. 2-C-Methyl-D-erythritol 4-phosphate + NADP+ <=> 1-Deoxy-D-xylulose 5-phosphate + NADPH + H+ (R05688, EC 1.1.1.267). Catalysed by 1-deoxy-D-xylulose-5-phosphate reductoisomerase: CRK58595.
(3) 2-C-Methyl-D-erythritol 4-phosphate <=> 4-(Cytidine 5'-diphospho)-2-C-methyl-D-erythritol. 2-C-Methyl-D-erythritol 4-phosphate + CTP <=> 4-(Cytidine 5'-diphospho)-2-C-methyl-D-erythritol + Diphosphate (R05633, EC 2.7.7.60). Catalysed by 2-C-methyl-D-erythritol 4-phosphate cytidylyltransferase: CRK61175.
(4) 4-(Cytidine 5'-diphospho)-2-C-methyl-D-erythritol <=> 2-Phospho-4-(cytidine 5'-diphospho)-2-C-methyl-D-erythritol. 4-(Cytidine 5'-diphospho)-2-C-methyl-D-erythritol + ATP <=> 2-Phospho-4-(cytidine 5'-diphospho)-2-C-methyl-D-erythritol + ADP (R05634, EC 2.7.1.148). Catalysed by 4-diphosphocytidyl-2-C-methyl-D-erythritol kinase: CRK61487.
(5) 2-Phospho-4-(cytidine 5'-diphospho)-2-C-methyl-D-erythritol <=> 2-C-Methyl-D-erythritol 2,4-cyclodiphosphate. 2-Phospho-4-(cytidine 5'-diphospho)-2-C-methyl-D-erythritol <=> 2-C-Methyl-D-erythritol 2,4-cyclodiphosphate + CMP (R05637, EC 4.6.1.12). Catalysed by 2-C-methyl-D-erythritol 2,4-cyclodiphosphate synthase: CRK61174.
(6) 2-C-Methyl-D-erythritol 2,4-cyclodiphosphate <=> 1-Hydroxy-2-methyl-2-butenyl 4-diphosphate. 2-C-Methyl-D-erythritol 2,4-cyclodiphosphate + 2 Reduced ferredoxin <=> 1-Hydroxy-2-methyl-2-butenyl 4-diphosphate + H2O + 2 Oxidized ferredoxin (R08689, EC 1.17.7.1). Catalysed by (E)-4-hydroxy-3-methylbut-2-enyl-diphosphate synthase: CRK58593. Alternatively: 1-Hydroxy-2-methyl-2-butenyl 4-diphosphate + H2O + Oxidized flavodoxin <=> 2-C-Methyl-D-erythritol 2,4-cyclodiphosphate + Reduced flavodoxin (R10859, EC 1.17.7.3). Catalysed by (E)-4-hydroxy-3-methylbut-2-enyl-diphosphate synthase: CRK58593.
(7) 1-Hydroxy-2-methyl-2-butenyl 4-diphosphate <=> Isopentenyl diphosphate. 1-Hydroxy-2-methyl-2-butenyl 4-diphosphate + 2 Reduced ferredoxin + 2 H+ <=> Isopentenyl diphosphate + 2 Oxidized ferredoxin + H2O (R05884, EC 1.17.7.4). Catalysed by 4-hydroxy-3-methylbut-2-en-1-yl diphosphate reductase: CRK59485, CRK61621.
(8) Isopentenyl diphosphate <=> Dimethylallyl diphosphate (R01123, EC 5.3.3.2). Catalysed by isopentenyl-diphosphate Delta-isomerase: CRK62060.

[Siroheme biosynthesis, glutamyl-tRNA => siroheme (module M00846, complete in this genome)]
(1) L-Glutamyl-tRNA(Glu) <=> (S)-4-Amino-5-oxopentanoate. L-Glutamyl-tRNA(Glu) + NADPH + H+ <=> (S)-4-Amino-5-oxopentanoate + tRNA(Glu) + NADP+ (R04109, EC 1.2.1.70). Catalysed by glutamyl-tRNA reductase: CRK60201.
(2) (S)-4-Amino-5-oxopentanoate <=> 5-Aminolevulinate. 5-Aminolevulinate <=> (S)-4-Amino-5-oxopentanoate (R02272, EC 5.4.3.8). Catalysed by glutamate-1-semialdehyde 2,1-aminomutase: CRK55114, CRK60191.
(3) 5-Aminolevulinate <=> Porphobilinogen. 2 5-Aminolevulinate <=> Porphobilinogen + 2 H2O (R00036, EC 4.2.1.24). Catalysed by porphobilinogen synthase: CRK60198.
(4) Porphobilinogen <=> Hydroxymethylbilane. 4 Porphobilinogen + H2O <=> Hydroxymethylbilane + 4 Ammonia (R00084, EC 2.5.1.61). Catalysed by hydroxymethylbilane synthase: CRK60200.
(5) Hydroxymethylbilane <=> Uroporphyrinogen III. Hydroxymethylbilane <=> Uroporphyrinogen III + H2O (R03165, EC 4.2.1.75). Catalysed by uroporphyrinogen-III synthase: CRK61779; uroporphyrinogen III methyltransferase / synthase: CRK60199.
(6) Uroporphyrinogen III <=> Precorrin 2. 2 S-Adenosyl-L-methionine + Uroporphyrinogen III <=> 2 S-Adenosyl-L-homocysteine + Precorrin 2 (R03194, EC 2.1.1.107). Catalysed by uroporphyrin-III C-methyltransferase / precorrin-2 dehydrogenase / sirohydrochlorin ferrochelatase: CRK58559; uroporphyrinogen III methyltransferase / synthase: CRK60199.
(7) Precorrin 2 <=> Sirohydrochlorin. Precorrin 2 + NAD+ <=> Sirohydrochlorin + NADH + H+ (R03947, EC 1.3.1.76). Catalysed by uroporphyrin-III C-methyltransferase / precorrin-2 dehydrogenase / sirohydrochlorin ferrochelatase: CRK58559.
(8) Sirohydrochlorin <=> Siroheme. Siroheme + 2 H+ <=> Fe2+ + Sirohydrochlorin (R02864, EC 4.99.1.4). Catalysed by uroporphyrin-III C-methyltransferase / precorrin-2 dehydrogenase / sirohydrochlorin ferrochelatase: CRK58559.

[Threonine biosynthesis, aspartate => homoserine => threonine (module M00018, complete in this genome)]
(1) L-Aspartate <=> 4-Phospho-L-aspartate. ATP + L-Aspartate <=> ADP + 4-Phospho-L-aspartate (R00480, EC 2.7.2.4). Catalysed by aspartate kinase: CRK61015.
(2) 4-Phospho-L-aspartate <=> L-Aspartate 4-semialdehyde. L-Aspartate 4-semialdehyde + Orthophosphate + NADP+ <=> 4-Phospho-L-aspartate + NADPH + H+ (R02291, EC 1.2.1.11). Catalysed by aspartate-semialdehyde dehydrogenase: CRK61016.
(3) L-Aspartate 4-semialdehyde <=> L-Homoserine. L-Homoserine + NAD+ <=> L-Aspartate 4-semialdehyde + NADH + H+ (R01773, EC 1.1.1.3). Catalysed by homoserine dehydrogenase: CRK59165. Alternatively: L-Homoserine + NADP+ <=> L-Aspartate 4-semialdehyde + NADPH + H+ (R01775, EC 1.1.1.3). Catalysed by homoserine dehydrogenase: CRK59165.
(4) L-Homoserine <=> O-Phospho-L-homoserine. ATP + L-Homoserine <=> ADP + O-Phospho-L-homoserine (R01771, EC 2.7.1.39). Catalysed by homoserine kinase: CRK59163.
(5) O-Phospho-L-homoserine <=> L-Threonine. O-Phospho-L-homoserine + H2O <=> L-Threonine + Orthophosphate (R01466, EC 4.2.3.1). Catalysed by threonine synthase: CRK55498, CRK59164.

[Lycopene biosynthesis, geranylgeranyl-PP => lycopene (module M00097, complete in this genome)]
(1) Geranylgeranyl diphosphate <=> Prephytoene diphosphate. 2 Geranylgeranyl diphosphate <=> Diphosphate + Prephytoene diphosphate (R02065, EC 2.5.1.32). Catalysed by 15-cis-phytoene synthase: CRK55726.
(2) Prephytoene diphosphate <=> 15-cis-Phytoene. Prephytoene diphosphate <=> Diphosphate + 15-cis-Phytoene (R04218, EC 2.5.1.32). Catalysed by 15-cis-phytoene synthase: CRK55726.
(3) 15-cis-Phytoene <=> 15,9'-dicis-Phytofluene. Reaction R09653. No gene is listed for this step.
(4) 15,9'-dicis-Phytofluene <=> 9,15,9'-tricis-zeta-Carotene. Reaction R09654. No gene is listed for this step.
(5) 9,15,9'-tricis-zeta-Carotene <=> 9,9'-dicis-zeta-Carotene. Reaction R09655. No gene is listed for this step.
(6) 9,9'-dicis-zeta-Carotene <=> 7,9,9'-tricis-Neurosporene. Reaction R09656. No gene is listed for this step.
(7) 7,9,9'-tricis-Neurosporene <=> 7,9,7',9'-tetracis-Lycopene. Reaction R09658. No gene is listed for this step.
(8) 7,9,7',9'-tetracis-Lycopene <=> Lycopene. Reaction R07512. No gene is listed for this step.
(9) From the product of step 2: 15-cis-Phytoene <=> all-trans-Phytofluene. 15-cis-Phytoene + Acceptor <=> all-trans-Phytofluene + Reduced acceptor (R09692, EC 1.3.99.28, 1.3.99.29, 1.3.99.31). Catalysed by phytoene desaturase: CRK55728.
(10) all-trans-Phytofluene <=> all-trans-zeta-Carotene. all-trans-Phytofluene + Acceptor <=> all-trans-zeta-Carotene + Reduced acceptor (R04787, EC 1.3.99.28, 1.3.99.29, 1.3.99.31). Catalysed by phytoene desaturase: CRK55728.
(11) all-trans-zeta-Carotene <=> all-trans-Neurosporene. all-trans-zeta-Carotene + Reduced acceptor + Oxygen <=> all-trans-Neurosporene + 2 H2O + Acceptor (R04798, EC 1.3.99.26, 1.3.99.28, 1.3.99.31). Catalysed by phytoene desaturase: CRK55728.
(12) all-trans-Neurosporene <=> Lycopene. all-trans-Neurosporene + Reduced acceptor + Oxygen <=> Lycopene + Acceptor + 2 H2O (R04800, EC 1.3.99.26, 1.3.99.31). Catalysed by phytoene desaturase: CRK55728.

[Ornithine-ammonia cycle (module M00978, complete in this genome)]
(1) Ammonia <=> L-Glutamine. ATP + L-Glutamate + Ammonia <=> ADP + Orthophosphate + L-Glutamine (R00253, EC 6.3.1.2). Catalysed by glutamine synthetase: CRK55948, CRK56575, CRK61858, CRK61891, CRK62062.
(2) L-Glutamine <=> Carbamoyl phosphate. 2 ATP + L-Glutamine + HCO3- + H2O <=> 2 ADP + Orthophosphate + L-Glutamate + Carbamoyl phosphate (R00575, EC 6.3.5.5). Catalysed by carbamoyl-phosphate synthase large subunit: CRK58062; carbamoyl-phosphate synthase small subunit: CRK58063.
(3) Carbamoyl phosphate <=> L-Citrulline. Carbamoyl phosphate + L-Ornithine <=> Orthophosphate + L-Citrulline (R01398, EC 2.1.3.3). Catalysed by ornithine carbamoyltransferase: CRK57298, CRK58027.
(4) L-Citrulline <=> N-(L-Arginino)succinate. ATP + L-Citrulline + L-Aspartate <=> AMP + Diphosphate + N-(L-Arginino)succinate (R01954, EC 6.3.4.5). Catalysed by argininosuccinate synthase: CRK58025.
(5) N-(L-Arginino)succinate <=> L-Arginine. N-(L-Arginino)succinate <=> Fumarate + L-Arginine (R01086, EC 4.3.2.1). Catalysed by argininosuccinate lyase: CRK58024.
(6) L-Arginine <=> CO2 + Ammonia. L-Arginine + 2 H2O <=> L-Ornithine + CO2 + 2 Ammonia (R13308, EC 3.5.3.27). Catalysed by arginine dihydrolase: CRK60104.

[Leucine biosynthesis, 2-oxoisovalerate => 2-oxoisocaproate (module M00432, complete in this genome)]
(1) 3-Methyl-2-oxobutanoic acid + Acetyl-CoA <=> alpha-Isopropylmalate. alpha-Isopropylmalate + CoA <=> Acetyl-CoA + 3-Methyl-2-oxobutanoic acid + H2O (R01213, EC 2.3.3.13). Catalysed by 2-isopropylmalate synthase: CRK58875, CRK61004.
(2) alpha-Isopropylmalate <=> (2R,3S)-3-Isopropylmalate. alpha-Isopropylmalate <=> 2-Isopropylmaleate + H2O (R03968, EC 4.2.1.33). Catalysed by 3-isopropylmalate/(R)-2-methylmalate dehydratase large subunit: CRK58734; 3-isopropylmalate/(R)-2-methylmalate dehydratase small subunit: CRK58733. Then: (2R,3S)-3-Isopropylmalate <=> 2-Isopropylmaleate + H2O (R04001, EC 4.2.1.33). Catalysed by 3-isopropylmalate/(R)-2-methylmalate dehydratase large subunit: CRK58734; 3-isopropylmalate/(R)-2-methylmalate dehydratase small subunit: CRK58733.
(3) (2R,3S)-3-Isopropylmalate => 4-Methyl-2-oxopentanoate. (2R,3S)-3-Isopropylmalate + NAD+ <=> (2S)-2-Isopropyl-3-oxosuccinate + NADH + H+ (R04426, EC 1.1.1.85). Catalysed by 3-isopropylmalate dehydrogenase: CRK58879. Then: 4-Methyl-2-oxopentanoate + CO2 <=> (2S)-2-Isopropyl-3-oxosuccinate (R01652). Non-enzymatic.

[C10-C20 isoprenoid biosynthesis, bacteria (module M00364, complete in this genome)]
(1) Dimethylallyl diphosphate + Isopentenyl diphosphate <=> Geranyl diphosphate. Dimethylallyl diphosphate + Isopentenyl diphosphate <=> Diphosphate + Geranyl diphosphate (R01658, EC 2.5.1.1). Catalysed by geranylgeranyl diphosphate synthase, type I: CRK55729, CRK56065, CRK59484, CRK61655.
(2) Geranyl diphosphate + Isopentenyl diphosphate <=> trans,trans-Farnesyl diphosphate. Geranyl diphosphate + Isopentenyl diphosphate <=> Diphosphate + trans,trans-Farnesyl diphosphate (R02003, EC 2.5.1.10). Catalysed by geranylgeranyl diphosphate synthase, type I: CRK55729, CRK56065, CRK59484, CRK61655.
(3) trans,trans-Farnesyl diphosphate + Isopentenyl diphosphate <=> Geranylgeranyl diphosphate. trans,trans-Farnesyl diphosphate + Isopentenyl diphosphate <=> Diphosphate + Geranylgeranyl diphosphate (R02061, EC 2.5.1.29). Catalysed by geranylgeranyl diphosphate synthase, type I: CRK55729, CRK56065, CRK59484, CRK61655.

[Riboflavin biosynthesis, plants and bacteria, GTP => riboflavin/FMN/FAD (module M00125, partly present)]
(1) GTP <=> 2,5-Diamino-6-(5-phospho-D-ribosylamino)pyrimidin-4(3H)-one. GTP + 4 H2O <=> Formate + 2,5-Diamino-6-(5-phospho-D-ribosylamino)pyrimidin-4(3H)-one + 2 Orthophosphate (R00425, EC 3.5.4.25). Catalysed by GTP cyclohydrolase II: CRK55064; 3,4-dihydroxy 2-butanone 4-phosphate synthase / GTP cyclohydrolase II: CRK55064, CRK56304.
(2) 2,5-Diamino-6-(5-phospho-D-ribosylamino)pyrimidin-4(3H)-one <=> 5-Amino-6-(5'-phosphoribosylamino)uracil. 2,5-Diamino-6-(5-phospho-D-ribosylamino)pyrimidin-4(3H)-one + H2O <=> 5-Amino-6-(5'-phosphoribosylamino)uracil + Ammonia (R03459, EC 3.5.4.26). Catalysed by diaminohydroxyphosphoribosylaminopyrimidine deaminase / 5-amino-6-(5-phosphoribosylamino)uracil reductase: CRK56302.
(3) 5-Amino-6-(5'-phosphoribosylamino)uracil <=> 5-Amino-6-(5'-phospho-D-ribitylamino)uracil. 5-Amino-6-(5'-phospho-D-ribitylamino)uracil + NADP+ <=> 5-Amino-6-(5'-phosphoribosylamino)uracil + NADPH + H+ (R03458, EC 1.1.1.193). Catalysed by diaminohydroxyphosphoribosylaminopyrimidine deaminase / 5-amino-6-(5-phosphoribosylamino)uracil reductase: CRK56302.
(4) 5-Amino-6-(5'-phospho-D-ribitylamino)uracil <=> 5-Amino-6-(1-D-ribitylamino)uracil. 5-Amino-6-(5'-phospho-D-ribitylamino)uracil + H2O <=> 5-Amino-6-(1-D-ribitylamino)uracil + Orthophosphate (R07280, EC 3.1.3.104). Catalysed by FMN hydrolase / 5-amino-6-(5-phospho-D-ribitylamino)uracil phosphatase: CRK59962.
(5) New starting compound: D-Ribulose 5-phosphate <=> L-3,4-Dihydroxybutan-2-one 4-phosphate. D-Ribulose 5-phosphate <=> L-3,4-Dihydroxybutan-2-one 4-phosphate + Formate (R07281, EC 4.1.99.12). Catalysed by 3,4-dihydroxy 2-butanone 4-phosphate synthase / GTP cyclohydrolase II: CRK55064, CRK56304.
(6) 5-Amino-6-(1-D-ribitylamino)uracil + L-3,4-Dihydroxybutan-2-one 4-phosphate <=> 6,7-Dimethyl-8-(D-ribityl)lumazine. 5-Amino-6-(1-D-ribitylamino)uracil + L-3,4-Dihydroxybutan-2-one 4-phosphate <=> 6,7-Dimethyl-8-(D-ribityl)lumazine + 2 H2O + Orthophosphate (R04457, EC 2.5.1.78). Catalysed by 6,7-dimethyl-8-ribityllumazine synthase: CRK56305.
(7) 6,7-Dimethyl-8-(D-ribityl)lumazine <=> Riboflavin. 2 6,7-Dimethyl-8-(D-ribityl)lumazine <=> Riboflavin + 5-Amino-6-(1-D-ribitylamino)uracil (R00066, EC 2.5.1.9). Catalysed by riboflavin synthase: CRK56303.
(8) Riboflavin <=> FMN. ATP + Riboflavin <=> ADP + FMN (R00549, EC 2.7.1.26). Catalysed by riboflavin kinase / FMN adenylyltransferase: CRK58522.
(9) FMN <=> FAD. ATP + FMN <=> Diphosphate + FAD (R00161, EC 2.7.7.2). Catalysed by riboflavin kinase / FMN adenylyltransferase: CRK58522.

[Heme biosynthesis, plants and bacteria, glutamate => heme (module M00121, partly present)]
(1) L-Glutamate <=> L-Glutamyl-tRNA(Glu). tRNA(Glu) + L-Glutamate + ATP <=> L-Glutamyl-tRNA(Glu) + Diphosphate + AMP (R05578, EC 6.1.1.17). Catalysed by glutamyl-tRNA synthetase: CRK58870.
(2) L-Glutamyl-tRNA(Glu) <=> (S)-4-Amino-5-oxopentanoate. Reaction R04109 (CRK60201), as in step 1 of module M00846.
(3) (S)-4-Amino-5-oxopentanoate <=> 5-Aminolevulinate. Reaction R02272 (CRK55114, CRK60191), as in step 2 of module M00846.
(4) 5-Aminolevulinate <=> Porphobilinogen. Reaction R00036 (CRK60198), as in step 3 of module M00846.
(5) Porphobilinogen <=> Hydroxymethylbilane. Reaction R00084 (CRK60200), as in step 4 of module M00846.
(6) Hydroxymethylbilane <=> Uroporphyrinogen III. Reaction R03165 (CRK61779, CRK60199), as in step 5 of module M00846.
(7) Uroporphyrinogen III <=> Coproporphyrinogen III. Uroporphyrinogen III <=> Coproporphyrinogen III + 4 CO2 (R03197, EC 4.1.1.37). Catalysed by uroporphyrinogen decarboxylase: CRK55875.
(8) Coproporphyrinogen III <=> Protoporphyrinogen IX. Reaction R03220 or R06895. No gene is listed for this step.
(9) Protoporphyrinogen IX <=> Protoporphyrin. Protoporphyrinogen IX + 3 Oxygen <=> Protoporphyrin + 3 Hydrogen peroxide (R03222, EC 1.3.3.4). Catalysed by protoporphyrinogen/coproporphyrinogen III oxidase: CRK55876, CRK59489.
(10) Protoporphyrin <=> Heme. Protoporphyrin + Fe2+ <=> Heme + 2 H+ (R00310, EC 4.98.1.1). Catalysed by protoporphyrin/coproporphyrin ferrochelatase: CRK56221.

[Lysine biosynthesis, DAP aminotransferase pathway, aspartate => lysine (module M00527, partly present)]
(1) L-Aspartate <=> 4-Phospho-L-aspartate. Reaction R00480 (CRK61015), as in step 1 of module M00018.
(2) 4-Phospho-L-aspartate <=> L-Aspartate 4-semialdehyde. Reaction R02291 (CRK61016), as in step 2 of module M00018.
(3) L-Aspartate 4-semialdehyde <=> (2S,4S)-4-Hydroxy-2,3,4,5-tetrahydrodipicolinate. L-Aspartate 4-semialdehyde + Pyruvate <=> (2S,4S)-4-Hydroxy-2,3,4,5-tetrahydrodipicolinate + H2O (R10147, EC 4.3.3.7). Catalysed by 4-hydroxy-tetrahydrodipicolinate synthase: CRK56636, CRK57350, CRK57837, CRK58489.
(4) (2S,4S)-4-Hydroxy-2,3,4,5-tetrahydrodipicolinate <=> 2,3,4,5-Tetrahydrodipicolinate. 2,3,4,5-Tetrahydrodipicolinate + NAD+ + H2O <=> (2S,4S)-4-Hydroxy-2,3,4,5-tetrahydrodipicolinate + NADH + H+ (R04198, EC 1.17.1.8). Catalysed by 4-hydroxy-tetrahydrodipicolinate reductase: CRK58515. Alternatively: 2,3,4,5-Tetrahydrodipicolinate + NADP+ + H2O <=> (2S,4S)-4-Hydroxy-2,3,4,5-tetrahydrodipicolinate + NADPH + H+ (R04199, EC 1.17.1.8). Catalysed by 4-hydroxy-tetrahydrodipicolinate reductase: CRK58515.
(5) 2,3,4,5-Tetrahydrodipicolinate <=> LL-2,6-Diaminoheptanedioate. Reaction R07613. No gene is listed for this step.
(6) LL-2,6-Diaminoheptanedioate <=> meso-2,6-Diaminoheptanedioate (R02735, EC 5.1.1.7). Catalysed by diaminopimelate epimerase: CRK55762.
(7) meso-2,6-Diaminoheptanedioate <=> L-Lysine. meso-2,6-Diaminoheptanedioate <=> L-Lysine + CO2 (R00451, EC 4.1.1.20). Catalysed by diaminopimelate decarboxylase: CRK58218, CRK58265, CRK59166.

[Menaquinone biosynthesis, chorismate (+ polyprenyl-PP) => menaquinol (module M00116, partly present)]
(1) Chorismate <=> Isochorismate (R01717, EC 5.4.4.2). Catalysed by isochorismate synthase: CRK61360.
(2) Isochorismate <=> 2-Succinyl-5-enolpyruvyl-6-hydroxy-3-cyclohexene-1-carboxylate. Isochorismate + 2-Oxoglutarate <=> 2-Succinyl-5-enolpyruvyl-6-hydroxy-3-cyclohexene-1-carboxylate + CO2 (R08165, EC 2.2.1.9). Catalysed by 2-succinyl-5-enolpyruvyl-6-hydroxy-3-cyclohexene-1-carboxylate synthase: CRK60152.
(3) 2-Succinyl-5-enolpyruvyl-6-hydroxy-3-cyclohexene-1-carboxylate <=> (1R,6R)-6-Hydroxy-2-succinylcyclohexa-2,4-diene-1-carboxylate. Reaction R08166. No gene is listed for this step.
(4) (1R,6R)-6-Hydroxy-2-succinylcyclohexa-2,4-diene-1-carboxylate <=> 2-Succinylbenzoate. 2-Succinylbenzoate + H2O <=> (1R,6R)-6-Hydroxy-2-succinylcyclohexa-2,4-diene-1-carboxylate (R04031, EC 4.2.1.113). Catalysed by o-succinylbenzoate synthase: CRK57283, CRK61263, CRK62001.
(5) 2-Succinylbenzoate <=> 2-Succinylbenzoyl-CoA. ATP + 2-Succinylbenzoate + CoA <=> AMP + Diphosphate + 2-Succinylbenzoyl-CoA (R04030, EC 6.2.1.26). Catalysed by o-succinylbenzoate---CoA ligase: CRK60156.
(6) 2-Succinylbenzoyl-CoA <=> 1,4-Dihydroxy-2-naphthoyl-CoA. 2-Succinylbenzoyl-CoA <=> 1,4-Dihydroxy-2-naphthoyl-CoA + H2O (R07263, EC 4.1.3.36). Catalysed by naphthoate synthase: CRK60154.
(7) 1,4-Dihydroxy-2-naphthoyl-CoA <=> 1,4-Dihydroxy-2-naphthoate. Reaction R07262. No gene is listed for this step.
(8) 1,4-Dihydroxy-2-naphthoate + all-trans-Polyprenyl diphosphate <=> Demethylmenaquinol. all-trans-Polyprenyl diphosphate + 1,4-Dihydroxy-2-naphthoate <=> Demethylmenaquinol + Diphosphate + CO2 (R10757, EC 2.5.1.74). Catalysed by 1,4-dihydroxy-2-naphthoate polyprenyltransferase: CRK60161.
(9) Demethylmenaquinol <=> Menaquinol. Demethylmenaquinol + S-Adenosyl-L-methionine <=> Menaquinol + S-Adenosyl-L-homocysteine (R09736, EC 2.1.1.163). Catalysed by demethylmenaquinone methyltransferase / 2-methoxy-6-polyprenyl-1,4-benzoquinol methylase: CRK60138.

[Shikimate pathway, phosphoenolpyruvate + erythrose-4P => chorismate (module M00022, partly present)]
(1) Phosphoenolpyruvate + D-Erythrose 4-phosphate <=> 2-Dehydro-3-deoxy-D-arabino-heptonate 7-phosphate. Phosphoenolpyruvate + D-Erythrose 4-phosphate + H2O <=> 2-Dehydro-3-deoxy-D-arabino-heptonate 7-phosphate + Orthophosphate (R01826, EC 2.5.1.54). Catalysed by 3-deoxy-7-phosphoheptulonate synthase: CRK55721; 3-deoxy-7-phosphoheptulonate synthase: CRK55066.
(2) 2-Dehydro-3-deoxy-D-arabino-heptonate 7-phosphate <=> 3-Dehydroquinate. 2-Dehydro-3-deoxy-D-arabino-heptonate 7-phosphate <=> 3-Dehydroquinate + Orthophosphate (R03083, EC 4.2.3.4). Catalysed by 3-dehydroquinate synthase: CRK58075.
(3) 3-Dehydroquinate <=> 3-Dehydroshikimate. 3-Dehydroquinate <=> 3-Dehydroshikimate + H2O (R03084, EC 4.2.1.10). Catalysed by 3-dehydroquinate dehydratase II: CRK58074.
(4) 3-Dehydroshikimate <=> Shikimate. Reaction R02413. No gene is listed for this step.
(5) Shikimate <=> Shikimate 3-phosphate. ATP + Shikimate <=> ADP + Shikimate 3-phosphate (R02412, EC 2.7.1.71). Catalysed by shikimate kinase: CRK58076.
(6) Shikimate 3-phosphate <=> 5-O-(1-Carboxyvinyl)-3-phosphoshikimate. Phosphoenolpyruvate + Shikimate 3-phosphate <=> Orthophosphate + 5-O-(1-Carboxyvinyl)-3-phosphoshikimate (R03460, EC 2.5.1.19). Catalysed by 3-phosphoshikimate 1-carboxyvinyltransferase: CRK59693.
(7) 5-O-(1-Carboxyvinyl)-3-phosphoshikimate <=> Chorismate. 5-O-(1-Carboxyvinyl)-3-phosphoshikimate <=> Chorismate + Orthophosphate (R01714, EC 4.2.3.5). Catalysed by chorismate synthase: CRK58077.

[Tryptophan biosynthesis, chorismate => tryptophan (module M00023, partly present)]
(1) Chorismate <=> Anthranilate. Chorismate + Ammonia <=> Anthranilate + Pyruvate + H2O (R00985, EC 4.1.3.27). Catalysed by anthranilate synthase component I: CRK58802. Alternatively: Chorismate + L-Glutamine <=> Anthranilate + Pyruvate + L-Glutamate (R00986, EC 4.1.3.27). Catalysed by anthranilate synthase component I: CRK58802.
(2) Anthranilate <=> N-(5-Phospho-D-ribosyl)anthranilate. N-(5-Phospho-D-ribosyl)anthranilate + Diphosphate <=> Anthranilate + 5-Phospho-alpha-D-ribose 1-diphosphate (R01073, EC 2.4.2.18). Catalysed by anthranilate phosphoribosyltransferase: CRK55687, CRK58151, CRK62138.
(3) N-(5-Phospho-D-ribosyl)anthranilate <=> 1-(2-Carboxyphenylamino)-1-deoxy-D-ribulose 5-phosphate (R03509, EC 5.3.1.24). Catalysed by phosphoribosylanthranilate isomerase: CRK58157, CRK58948, CRK62142; phosphoribosyl isomerase A: CRK58823.
(4) 1-(2-Carboxyphenylamino)-1-deoxy-D-ribulose 5-phosphate <=> Indoleglycerol phosphate. 1-(2-Carboxyphenylamino)-1-deoxy-D-ribulose 5-phosphate <=> Indoleglycerol phosphate + CO2 + H2O (R03508, EC 4.1.1.48). Catalysed by indole-3-glycerol phosphate synthase: CRK58158, CRK58800, CRK62143.
(5) Indoleglycerol phosphate <=> L-Tryptophan. L-Serine + Indoleglycerol phosphate <=> L-Tryptophan + D-Glyceraldehyde 3-phosphate + H2O (R02722, EC 4.2.1.20). Catalysed by tryptophan synthase alpha chain: CRK58152, CRK58798, CRK62139; tryptophan synthase beta chain: CRK58799; tryptophan synthase beta chain: CRK57994, CRK58156, CRK58855.

[Pyocyanine biosynthesis, chorismate => pyocyanine (module M00835, partly present)]
(1) Chorismate <=> 2-Amino-2-deoxyisochorismate. 2-Amino-2-deoxyisochorismate + L-Glutamate <=> Chorismate + L-Glutamine (R08956, EC 2.6.1.86). Catalysed by 2-amino-4-deoxychorismate synthase: CRK58741.
(2) 2-Amino-2-deoxyisochorismate <=> (5S,6S)-6-Amino-5-hydroxycyclohexa-1,3-diene-1-carboxylate. 2-Amino-2-deoxyisochorismate + H2O <=> (5S,6S)-6-Amino-5-hydroxycyclohexa-1,3-diene-1-carboxylate + Pyruvate (R11463, EC 3.3.2.15). Catalysed by trans-2,3-dihydro-3-hydroxyanthranilic acid synthase: CRK58740.
(3) (5S,6S)-6-Amino-5-hydroxycyclohexa-1,3-diene-1-carboxylate <=> (1R,6S)-6-Amino-5-oxocyclohex-2-ene-1-carboxylate (R09707, EC 5.3.3.17). Catalysed by trans-2,3-dihydro-3-hydroxyanthranilate isomerase: CRK58744.
(4) (1R,6S)-6-Amino-5-oxocyclohex-2-ene-1-carboxylate <=> (1R,5aS,6R)-4a-Hydroxy-1,4,4a,5,5a,6,9,10a-octahydrophenazine-1,6-dicarboxylate. 2 (1R,6S)-6-Amino-5-oxocyclohex-2-ene-1-carboxylate <=> (1R,5aS,6R)-4a-Hydroxy-1,4,4a,5,5a,6,9,10a-octahydrophenazine-1,6-dicarboxylate + H2O (R11568). Catalysed by phenazine biosynthesis protein: CRK58745.
(5) (1R,5aS,6R)-4a-Hydroxy-1,4,4a,5,5a,6,9,10a-octahydrophenazine-1,6-dicarboxylate <=> (1R,6R)-1,4,5,5a,6,9-Hexahydrophenazine-1,6-dicarboxylate. (1R,5aS,6R)-4a-Hydroxy-1,4,4a,5,5a,6,9,10a-octahydrophenazine-1,6-dicarboxylate <=> (1R,6R)-1,4,5,5a,6,9-Hexahydrophenazine-1,6-dicarboxylate + H2O (R11569). Catalysed by phenazine biosynthesis protein: CRK58745.
(6) (1R,6R)-1,4,5,5a,6,9-Hexahydrophenazine-1,6-dicarboxylate => (1R,10aS)-1,4,10,10a-Tetrahydrophenazine-1-carboxylate. (1R,6R)-1,4,5,5a,6,9-Hexahydrophenazine-1,6-dicarboxylate + Oxygen <=> (1R,10aS)-1,4,10,10a-Tetrahydrophenazine-1-carboxylate + Hydrogen peroxide + CO2 (R11570). Non-enzymatic.
(7) (1R,10aS)-1,4,10,10a-Tetrahydrophenazine-1-carboxylate <=> (10aS)-10,10a-Dihydrophenazine-1-carboxylate. (1R,10aS)-1,4,10,10a-Tetrahydrophenazine-1-carboxylate + Oxygen <=> (10aS)-10,10a-Dihydrophenazine-1-carboxylate + Hydrogen peroxide (R11491, EC 1.10.3.16). Catalysed by dihydrophenazinedicarboxylate synthase: CRK58743.
(8) (10aS)-10,10a-Dihydrophenazine-1-carboxylate <=> 5,10-Dihydrophenazine-1-carboxylate (R11576). Non-enzymatic.
(9) 5,10-Dihydrophenazine-1-carboxylate => Phenazine-1-carboxylate. 5,10-Dihydrophenazine-1-carboxylate + Oxygen <=> Phenazine-1-carboxylate + Hydrogen peroxide (R11577). Non-enzymatic.
(10) Phenazine-1-carboxylate <=> 5-Methylphenazine-1-carboxylate. Reaction R11533. No gene is listed for this step.
(11) 5-Methylphenazine-1-carboxylate <=> Pyocyanine. Reaction R11346. No gene is listed for this step.

[Glyoxylate cycle (module M00012, partly present)]
(1) Acetyl-CoA + Oxaloacetate <=> Citrate. Citrate + CoA <=> Acetyl-CoA + H2O + Oxaloacetate (R00351, EC 2.3.3.1). Catalysed by citrate synthase: CRK61337, CRK61345.
(2) Citrate <=> cis-Aconitate. Citrate <=> cis-Aconitate + H2O (R01325, EC 4.2.1.3). Catalysed by aconitate hydratase: CRK56194.
(3) cis-Aconitate <=> Isocitrate. Isocitrate <=> cis-Aconitate + H2O (R01900, EC 4.2.1.3). Catalysed by aconitate hydratase: CRK56194.
(4) Isocitrate <=> Glyoxylate. Reaction R00479. No gene is listed for this step.
(5) Acetyl-CoA + Glyoxylate <=> (S)-Malate. (S)-Malate + CoA <=> Acetyl-CoA + H2O + Glyoxylate (R00472, EC 2.3.3.9). Catalysed by malate synthase: CRK58644.
(6) (S)-Malate <=> Oxaloacetate. (S)-Malate + NAD+ <=> Oxaloacetate + NADH + H+ (R00342, EC 1.1.1.37). Catalysed by malate dehydrogenase: CRK59891.

[Pantothenate biosynthesis, valine/L-aspartate => pantothenate (module M00119, partly present)]
(1) L-Valine <=> 3-Methyl-2-oxobutanoic acid. Reaction R01214 (CRK55664, CRK56749, CRK57281), as in step 5 of module M00019.
(2) 3-Methyl-2-oxobutanoic acid <=> 2-Dehydropantoate. 5,10-Methylenetetrahydrofolate + 3-Methyl-2-oxobutanoic acid + H2O <=> Tetrahydrofolate + 2-Dehydropantoate (R01226, EC 2.1.2.11). Catalysed by 3-methyl-2-oxobutanoate hydroxymethyltransferase: CRK61847.
(3) 2-Dehydropantoate <=> (R)-Pantoate. (R)-Pantoate + NADP+ <=> 2-Dehydropantoate + NADPH + H+ (R02472, EC 1.1.1.169). Catalysed by 2-dehydropantoate 2-reductase: CRK55068.
(4) New starting compound: L-Aspartate <=> beta-Alanine. Reaction R00489. No gene is listed for this step.
(5) (R)-Pantoate + beta-Alanine <=> Pantothenate. ATP + (R)-Pantoate + beta-Alanine <=> AMP + Diphosphate + Pantothenate (R02473, EC 6.3.2.1). Catalysed by pantoate--beta-alanine ligase: CRK61141.

[C-1027 beta-amino acid moiety biosynthesis, tyrosine => 3-chloro-4,5-dihydroxy-beta-phenylalanyl-PCP (module M00827, partly present)]
(1) L-Tyrosine <=> (S)-beta-Tyrosine (R11366, EC 5.4.3.6). Catalysed by MIO-dependent L-tyrosine 2,3-aminomutase: CRK59451.
(2) (S)-beta-Tyrosine <=> (S)-beta-Tyrosyl-[pcp]. ATP + (S)-beta-Tyrosine + Peptidyl-carrier protein <=> AMP + Diphosphate + (S)-beta-Tyrosyl-[pcp] (R11367, EC 6.2.1.-). Catalysed by (S)-beta-tyrosine adenylation enzyme: CRK59452.
(3) (S)-beta-Tyrosyl-[pcp] <=> (S)-3-Chloro-beta-tyrosyl-[pcp]. (S)-beta-Tyrosyl-[pcp] + FADH2 + Cl- + Oxygen + H+ <=> (S)-3-Chloro-beta-tyrosyl-[pcp] + FAD + 2 H2O (R11368, EC 1.14.19.-). Catalysed by flavin reductase: CRK57496.
(4) (S)-3-Chloro-beta-tyrosyl-[pcp] <=> (S)-3-Chloro-4,5-dihydroxy-beta-phenylalanyl-[pcp]. (S)-3-Chloro-beta-tyrosyl-[pcp] + FADH2 + Oxygen <=> (S)-3-Chloro-4,5-dihydroxy-beta-phenylalanyl-[pcp] + FAD + H2O (R10731, EC 1.14.14.15). Catalysed by two-component FAD-dependent monooxygenase: CRK59465.

[Phenylalanine biosynthesis, chorismate => phenylpyruvate => phenylalanine (module M00024, partly present)]
(1) Chorismate <=> Prephenate (R01715, EC 5.4.99.5). Catalysed by chorismate mutase: CRK59918; chorismate mutase: CRK55065.
(2) Prephenate <=> Phenylpyruvate. Prephenate <=> Phenylpyruvate + H2O + CO2 (R01373, EC 4.2.1.51). Catalysed by prephenate dehydratase: CRK60853.
